Path2Models BMID000000142362: Phenylalanine, tyrosine and tryptophan biosynthesis
Organism: Neisseria meningitidis serogroup B / serotype 15 (strain H44/76)
31 reactions and 18 genes.
The model assigns no subsystems; reactions are grouped by the KEGG pathway of their KEGG reaction, so a group may be only a fragment of its pathway. Arrows are two-way because the pipeline did not curate directions.

reaction | equation | compartment | EC | gene rule | PMID
L-serine hydro-lyase [adding 1-C-(indol-3-yl)glycerol 3-phosphate; L-tryptophan and glyceraldehyde-3-phosphate-forming] | H2O + D-glyceraldehyde 3-phosphate + L-tryptophan zwitterion <-> L-serine + (1S,2R)-1-C-(indol-3-yl)glycerol 3-phosphate(2-) | intracellular | 4.2.1.20 | NMBH4476_1489 or NMBH4476_1511 | -
(1S,2R)-1-C-(indol-3-yl)glycerol 3-phosphate D-glyceraldehyde-3-phosphate-lyase | indole + D-glyceraldehyde 3-phosphate <-> (1S,2R)-1-C-(indol-3-yl)glycerol 3-phosphate(2-) | intracellular | 4.1.2.8, 4.2.1.20 | NMBH4476_1511 | -
1-(2-Carboxyphenylamino)-1-deoxy-D-ribulose-5-phosphate carboxy-lyase(cyclizing) | H(+) + 1-(2-carboxylatophenylamino)-1-deoxy-D-ribulose 5-phosphate(3-) <-> CO(2) + H2O + (1S,2R)-1-C-(indol-3-yl)glycerol 3-phosphate(2-) | intracellular | 4.1.1.48 | NMBH4476_0270 | -
prephenate hydro-lyase (decarboxylating; phenylpyruvate-forming) | H(+) + prephenate <-> CO(2) + H2O + keto-phenylpyruvate | intracellular | 1.3.1.12, 4.2.1.51, 4.2.1.91 | NMBH4476_0439 | -
L-arogenate hydro-lyase (decarboxylating; L-phenylalanine-forming) | H(+) + L-arogenate(1-) <-> CO(2) + H2O + L-phenylalanine | intracellular | 4.2.1.51, 4.2.1.91 | NMBH4476_0439 | -
Prephenate:NAD+ oxidoreductase(decarboxylating) | prephenate + NAD(+) <-> NADH(2-) + CO(2) + 3-(4-hydroxyphenyl)pyruvate | intracellular | 1.3.1.12, 1.3.1.43, 1.3.1.52 | NMBH4476_0433 | -
L-tyrosine:2-oxoglutarate aminotransferase | 2-oxoglutarate + L-tyrosine zwitterion <-> 3-(4-hydroxyphenyl)pyruvate + L-glutamate | intracellular | 2.6.1.1, 2.6.1.5, 2.6.1.57, 2.6.1.9 | NMBH4476_0648 or NMBH4476_0543 | -
Prephenate:NADP+ oxidoreductase(decarboxylating) | CO(2) + 3-(4-hydroxyphenyl)pyruvate + NADPH <-> NADP(+) + prephenate | intracellular | 1.3.1.13, 1.3.1.43 | NMBH4476_0433 | -
Shikimate:NADP+ 3-oxidoreductase | H(+) + NADPH + 3-Dehydroshikimate <-> NADP(+) + shikimate | intracellular | 1.1.1.25, 1.1.1.282 | NMBH4476_0354 | -
ATP:shikimate 3-phosphotransferase | H(+) + 3-phosphoshikimate + ADP <-> ATP + shikimate | intracellular | 2.7.1.71 | NMBH4476_1759 | -
Shikimate:pyrroloquinoline-quinone 3-oxidoreductase | 3-Dehydroshikimate + pyrroloquinoline quinol(3-) <-> pyrroloquinoline quinone + shikimate | intracellular | 1.1.5.8, 1.1.99.25 | NMBH4476_0354 | -
shikimate:NAD+ 3-oxidoreductase | H(+) + NADH(2-) + 3-Dehydroshikimate <-> shikimate + NAD(+) | intracellular | 1.1.1.-, 1.1.1.25, 1.1.1.282 | NMBH4476_0354 | -
L-phenylalanine:NAD+ oxidoreductase (deaminating) | H2O + NAD(+) + L-phenylalanine <-> H(+) + NADH(2-) + NH4(+) + keto-phenylpyruvate | intracellular | 1.4.1.20, 1.4.1.9 | NMBH4476_0543 or NMBH4476_0648 | -
chorismate pyruvate-lyase (amino-accepting; anthranilate-forming) | H(+) + anthranilate + H2O + pyruvate <-> NH4(+) + chorismate(2-) | intracellular | 4.1.3.27 | NMBH4476_1148 or NMBH4476_1208 | -
5-O-(1-Carboxyvinyl)-3-phosphoshikimate phosphate-lyase (chorismate-forming) | chorismate(2-) + phosphate <-> 5-O-(1-carboxylatovinyl)-3-phosphonatoshikimate | intracellular | 4.2.3.5 | NMBH4476_0541 | -
Phosphoenolpyruvate:3-phosphoshikimate 5-O-(1-carboxyvinyl)-transferase | 3-phosphoshikimate + phosphoenolpyruvate <-> 5-O-(1-carboxylatovinyl)-3-phosphonatoshikimate + phosphate | intracellular | 2.5.1.19 | NMBH4476_0789 | -
Chorismate pyruvate-lyase (amino-accepting) | H(+) + anthranilate + pyruvate + L-glutamate <-> chorismate(2-) + L-glutamine zwitterion | intracellular | 4.1.3.27 | NMBH4476_1148 or NMBH4476_1208 | -
Chorismate pyruvatemutase | chorismate(2-) <-> prephenate | intracellular | 5.4.99.5 | NMBH4476_0439 | -
L-arogenate:2-oxoglutarate aminotransferase | oxaloacetate + L-arogenate(1-) <-> L-aspartate(1-) + prephenate | intracellular | 2.6.1.57, 2.6.1.78 | NMBH4476_0543 | -
L-arogenate:2-oxoglutarate aminotransferase | 2-oxoglutarate + L-arogenate(1-) <-> prephenate + L-glutamate | intracellular | 2.6.1.79 | NMBH4476_0543 | -
L-Phenylalanine:2-oxoglutarate aminotransferase | 2-oxoglutarate + L-phenylalanine <-> keto-phenylpyruvate + L-glutamate | intracellular | 2.6.1.1, 2.6.1.24, 2.6.1.42, 2.6.1.5, 2.6.1.57, 2.6.1.58, 2.6.1.60, 2.6.1.7, 2.6.1.9 | NMBH4476_0543 or NMBH4476_0648 | -
L-Phenylalanine:oxygen oxidoreductase (deaminating) | H2O + dioxygen + L-phenylalanine <-> NH4(+) + keto-phenylpyruvate + hydrogen peroxide | intracellular | 1.4.3.2 | NMBH4476_0543 or NMBH4476_0648 | -
L-Tyrosine:oxygen oxidoreductase (deaminating) | H(+) + H2O + dioxygen + L-tyrosine zwitterion <-> H(+) + NH4(+) + 3-(4-hydroxyphenyl)pyruvate + hydrogen peroxide | intracellular | 1.4.3.2 | NMBH4476_0543 or NMBH4476_0648 | -
L-tyrosine:pyruvate aminotransferase | pyruvate + L-tyrosine zwitterion <-> 3-(4-hydroxyphenyl)pyruvate + L-alanine zwitterion | intracellular | 2.6.1.58 | NMBH4476_0543 or NMBH4476_0648 | -
L-phenylalanine:pyruvate aminotransferase | pyruvate + L-phenylalanine <-> keto-phenylpyruvate + L-alanine zwitterion | intracellular | 2.6.1.58 | NMBH4476_0543 or NMBH4476_0648 | -
L-serine hydro-lyase (adding indole; L-tryptophan-forming) | H2O + L-tryptophan zwitterion <-> indole + L-serine | intracellular | 4.2.1.122, 4.2.1.20 | NMBH4476_1489 or NMBH4476_1511 | -
Phosphoenolpyruvate:D-erythrose-4-phosphate C-(1-carboxyvinyl)transferase (phosphate hydrolysing, 2-carboxy-2-oxoethyl-forming) | H2O + D-erythrose 4-phosphate(2-) + phosphoenolpyruvate <-> 7-phospho-2-dehydro-3-deoxy-D-arabino-heptonate + phosphate | intracellular | 2.5.1.54, 4.1.2.15 | NMBH4476_0302 | -
2-Dehydro-3-deoxy-D-arabino-heptonate 7-phosphate phosphate-lyase (cyclyzing) | (-)-3-dehydroquinate + phosphate <-> 7-phospho-2-dehydro-3-deoxy-D-arabino-heptonate | intracellular | 4.2.3.4, 4.6.1.3 | NMBH4476_1760 | -
N-(5-Phospho-D-ribosyl)anthranilate:pyrophosphate phosphoribosyl-transferase | anthranilate + 5-phosphoribosyl diphosphate <-> diphosphate(3-) + N-(5-phosphonato-beta-D-ribosyl)anthranilate | intracellular | 2.4.2.18 | NMBH4476_1207 | -
N-(5-Phospho-beta-D-ribosyl)anthranilate ketol-isomerase | N-(5-phosphonato-beta-D-ribosyl)anthranilate <-> 1-(2-carboxylatophenylamino)-1-deoxy-D-ribulose 5-phosphate(3-) | intracellular | 5.3.1.24 | NMBH4476_1500 | -
3-Dehydroquinate hydro-lyase | H2O + 3-Dehydroshikimate <-> (-)-3-dehydroquinate | intracellular | 4.2.1.10 | NMBH4476_0774 | -